Unassigned in Escherichia coli EC1735
Subsystem of AGORA2 Escherichia coli EC1735, a genome-scale metabolic model of Escherichia coli EC1735, version 2.01. It holds 5 reactions and 8 genes.

1. Propanoate:CoA ligase (AMP-forming) irreversible (r0318i)
   ATP + H+ + Propionate → Propinol adenylate + Diphosphate  (cytosol)
   Genes: WP_000078217.1 or BE10_RS01775

2. Propinol Adenylate:Coa Ligase (AMP-Forming) Ec:6.2.1.17 Ec:6.2.1.1 (r0220)
   Propinol adenylate + CoA ⇌ AMP + H+ + Propanoyl-CoA  (cytosol)
   Genes: WP_000078217.1 or BE10_RS01775
   MetaNetX MNXR5630

3. ATP:(R)-Glycerate 3-Phosphotransferase Ec:2.7.1.31 (r0339)
   ATP + D-glycerate → 3-Phospho-D-glycerate + ADP + H+  (cytosol)
   Genes: (WP_001301934.1 or BE10_RS21765 or WP_000706350.1) or (BE10_RS14470 or BE10_RS10035)
   MetaNetX MNXR2756

4. Isocitrate:NADP+ Oxidoreductase (Decarboxylating) Ec:1.1.1.42 (r0422)
   Isocitrate + NADP+ ⇌ oxalatosuccinate(3-) + H+ + NADPH  (cytosol)
   Genes: BE10_RS17495
   KEGG R01899; MetaNetX MNXR105340

5. Oxalosuccinate:NADP+ Oxidoreductase (Decarboxylating) Ec:1.1.1.42 (r0082)
   oxalatosuccinate(3-) + H+ → 2-Oxoglutarate + CO2  (cytosol)
   Genes: BE10_RS17495
   KEGG R00268; MetaNetX MNXR105305